Ubiquinone and other terpenoid-quinone biosynthesis - Streptomyces sp. CCM_MD2014
KEGG pathway strd00130
Organism: Streptomyces sp. CCM_MD2014 (Prokaryotes > Bacteria > Actinomycetota > Streptomyces)
Derived from the reference map by orthology, which does not show that the pathway is active here.
Class: Metabolism > Metabolism of cofactors and vitamins

Ubiquinone (UQ), also called coenzyme Q, and plastoquinone (PQ) are electron carriers in oxidative phosphorylation and photosynthesis, respectively. The quinoid nucleus of ubiquinone is derived from the shikimate pathway; 4-hydroxybenzoate is directly formed from chorismate in bacteria, while it can be formed from either chorismate or tyrosine in yeast. The following biosynthesis of terpenoid moiety involves reactions of prenylation, decarboxylation, and three hydroxylations alternating with three methylations. The order of these reactions are somewhat different between bacteria and yeast. Phylloquinone (vitamin K1), menaquinone (vitamin K2), and tocopherol (vitamin E) are fat-soluble vitamins. Phylloquinone is a compound present in all photosynthetic plants serving as a cofactor for photosystem I-mediated electron transport. Menaquinone is an obligatory component of the electron-transfer pathway in bacteria.

Menaquinone biosynthesis, futalosine pathway (module M00930, complete in this genome):
Step 1: Chorismate => 3-[(1-Carboxyvinyl)oxy]benzoate. Chorismate <=> 3-[(1-Carboxyvinyl)oxy]benzoate + H2O (R10666, EC 4.2.1.151). Catalysed by chorismate dehydratase: NI25_16350.
Step 2: 3-[(1-Carboxyvinyl)oxy]benzoate => 6-Amino-6-deoxyfutalosine. S-Adenosyl-L-methionine + 3-[(1-Carboxyvinyl)oxy]benzoate + H2O <=> 6-Amino-6-deoxyfutalosine + L-Methionine + HCO3- (R10667, EC 2.5.1.120). Catalysed by aminodeoxyfutalosine synthase: NI25_16410.
Step 3: 6-Amino-6-deoxyfutalosine => Futalosine. 6-Amino-6-deoxyfutalosine + H2O <=> Futalosine + Ammonia (R10695, EC 3.5.4.40). Catalysed by aminodeoxyfutalosine deaminase: NI25_10965.
Step 4: Futalosine => Dehypoxanthine futalosine. Futalosine + H2O <=> Dehypoxanthine futalosine + Hypoxanthine (R08587, EC 3.2.2.26). Catalysed by futalosine hydrolase: NI25_21950.
Step 5: Dehypoxanthine futalosine => Cyclic dehypoxanthine futalosine. Dehypoxanthine futalosine + S-Adenosyl-L-methionine <=> Cyclic dehypoxanthine futalosine + 5'-Deoxyadenosine + L-Methionine (R08588, EC 1.21.98.1). Catalysed by cyclic dehypoxanthinyl futalosine synthase: NI25_16325.
Step 6: Cyclic dehypoxanthine futalosine => 1,4-Dihydroxy-6-naphthoate. Cyclic dehypoxanthine futalosine <=> 1,4-Dihydroxy-6-naphthoate + Glycerone (R08589, EC 4.1.99.29). Catalysed by 5,8-dihydroxy-2-naphthoate synthase: NI25_21945.

Further reactions:
* 4-Hydroxybenzoate + all-trans-Polyprenyl diphosphate => 4-Hydroxy-3-polyprenylbenzoate. all-trans-Polyprenyl diphosphate + 4-Hydroxybenzoate <=> 4-Hydroxy-3-polyprenylbenzoate + Diphosphate (R05000, EC 2.5.1.39). Catalysed by 4-hydroxybenzoate polyprenyltransferase: ubiA (NI25_16425).
* 2-Methoxy-6-all-trans-polyprenyl-1,4-benzoquinol => 5-Methoxy-2-methyl-3-(all-trans-polyprenyl)benzene-1,4-diol. S-Adenosyl-L-methionine + 2-Methoxy-6-all-trans-polyprenyl-1,4-benzoquinol <=> S-Adenosyl-L-homocysteine + 5-Methoxy-2-methyl-3-(all-trans-polyprenyl)benzene-1,4-diol (R09737, EC 2.1.1.201). Catalysed by demethylmenaquinone methyltransferase / 2-methoxy-6-polyprenyl-1,4-benzoquinol methylase: NI25_16295.
* Demethylmenaquinol => Menaquinol. Demethylmenaquinol + S-Adenosyl-L-methionine <=> Menaquinol + S-Adenosyl-L-homocysteine (R09736, EC 2.1.1.163). Catalysed by demethylmenaquinone methyltransferase / 2-methoxy-6-polyprenyl-1,4-benzoquinol methylase: NI25_16295.
* 4-Hydroxy-3-polyprenylbenzoate => 2-Polyprenylphenol. 2-Polyprenylphenol + CO2 <=> 4-Hydroxy-3-polyprenylbenzoate (R04985, EC 4.1.1.98). Catalysed by 4-hydroxy-3-polyprenylbenzoate decarboxylase: NI25_16430; flavin prenyltransferase: NI25_16420.
* Phylloquinone => Phylloquinol. Phylloquinone + NADH + H+ <=> Phylloquinol + NAD+ (R03816, EC 1.6.5.2). Catalysed by NAD(P)H dehydrogenase (quinone): NI25_00625; NAD(P)H dehydrogenase (quinone): NI25_16000.
* Menaquinone => Menaquinol. Menaquinone + H+ + NADH <=> Menaquinol + NAD+ (R02964, EC 1.6.5.2). Catalysed by NAD(P)H dehydrogenase (quinone): NI25_00625; NAD(P)H dehydrogenase (quinone): NI25_16000.
* 3-(4-Hydroxyphenyl)pyruvate => Homogentisate. 3-(4-Hydroxyphenyl)pyruvate + Oxygen <=> Homogentisate + CO2 (R02521, EC 1.13.11.27). Catalysed by 4-hydroxyphenylpyruvate dioxygenase: NI25_24125.
* 2-Polyprenyl-6-methoxy-1,4-benzoquinone + S-Adenosyl-L-methionine <=> 2-Polyprenyl-3-methyl-6-methoxy-1,4-benzoquinone + S-Adenosyl-L-homocysteine (R08774). Catalysed by demethylmenaquinone methyltransferase / 2-methoxy-6-polyprenyl-1,4-benzoquinol methylase: NI25_16295.

Modules complete in this genome:
* Menaquinone biosynthesis, futalosine pathway (M00930)
